A KEGG organism pathway
Organism: Acinetobacter baumannii AB0057 (Prokaryotes > Bacteria > other Gammaproteobacteria > Acinetobacter)
The steps and any description are KEGG's general ones. This genome's genes are matched to them by orthology.

Reactions:
  L-Aspartate => 4-Phospho-L-aspartate. ATP + L-Aspartate <=> ADP + 4-Phospho-L-aspartate (R00480, EC 2.7.2.4). Catalysed by aspartate kinase: AB57_1224.
  Sulfate => Adenylyl sulfate. ATP + Sulfate <=> Diphosphate + Adenylyl sulfate (R00529, EC 2.7.7.4). Catalysed by sulfate adenylyltransferase subunit 1: AB57_1081; sulfate adenylyltransferase subunit 2: AB57_1080.
  Pyruvate + L-Aspartate 4-semialdehyde => (2S,4S)-4-Hydroxy-2,3,4,5-tetrahydrodipicolinate. L-Aspartate 4-semialdehyde + Pyruvate <=> (2S,4S)-4-Hydroxy-2,3,4,5-tetrahydrodipicolinate + H2O (R10147, EC 4.3.3.7). Catalysed by 4-hydroxy-tetrahydrodipicolinate synthase: AB57_0983, AB57_3876, AB57_0240.
  (2S,4S)-4-Hydroxy-2,3,4,5-tetrahydrodipicolinate => 2,3,4,5-Tetrahydrodipicolinate. 2,3,4,5-Tetrahydrodipicolinate + NAD+ + H2O <=> (2S,4S)-4-Hydroxy-2,3,4,5-tetrahydrodipicolinate + NADH + H+ (R04198, EC 1.17.1.8). Catalysed by 4-hydroxy-tetrahydrodipicolinate reductase: AB57_3899.
  (2S,4S)-4-Hydroxy-2,3,4,5-tetrahydrodipicolinate => 2,3,4,5-Tetrahydrodipicolinate. 2,3,4,5-Tetrahydrodipicolinate + NADP+ + H2O <=> (2S,4S)-4-Hydroxy-2,3,4,5-tetrahydrodipicolinate + NADPH + H+ (R04199, EC 1.17.1.8). Catalysed by 4-hydroxy-tetrahydrodipicolinate reductase: AB57_3899.

Other genes on the map:
  AB57_0507: aspartate-semialdehyde dehydrogenase [K00133; EC 1.2.1.11]

Name of this pathway: Monobactam biosynthesis - Acinetobacter baumannii AB0057
KEGG pathway abn00261
Class: Metabolism > Biosynthesis of other secondary metabolites
